# Galactose metabolism - Methanobacterium sp. BRmetb2
KEGG pathway mett00052
Organism: Methanobacterium sp. BRmetb2 (Prokaryotes > Archaea > Methanobacteriota > Methanobacterium)
Projected from a reference pathway through KEGG orthologs, so not all of it need apply to this organism.
Class: Metabolism > Carbohydrate metabolism

Reactions:
- UDP-alpha-D-galactose <=> UDP-glucose. UDP-glucose <=> UDP-alpha-D-galactose (R00291, EC 5.1.3.2). Catalysed by UDP-glucose 4-epimerase: galE (CIT01_00765).
- D-Glucose 1-phosphate <=> UDP-glucose. UTP + D-Glucose 1-phosphate <=> Diphosphate + UDP-glucose (R00289, EC 2.7.7.9). Catalysed by UTP--glucose-1-phosphate uridylyltransferase: galU (CIT01_00775).
- D-Glucose 1-phosphate <=> alpha-D-Glucose 6-phosphate (R00959, EC 5.4.2.2). Catalysed by phosphomannomutase / phosphoglucomutase: CIT01_02010, glmM (CIT01_06505).
